Aminobenzoate degradation in Escherichia coli MS 115 1
Subsystem of AGORA2 Escherichia coli MS 115 1, a genome-scale metabolic model of Escherichia coli MS 115 1, version 2.01. It holds 3 reactions and 5 genes.

1. 4 hydroxybenzoate carboxy lyase phenol forming (4HBZCL)
   4-hydroxybenzoate + H+ <-> CO2 + Phenol  (cytosol)
   Genes: HMPREF9540_RS02935

2. 4-Nitrophenyl phosphate phosphohydrolase (4NTPPH2), EC 3.1.3.1, 3.1.3.2, 3.1.3.41
   4-nitrophenyl phosphate(2-) + H2O -> H+ + phosphate + 4-Hydroxynitrobenzene, p-Nitrophenol  (cytosol)
   Genes: (WP_000814399.1 or HMPREF9540_RS13600) or WP_000985541.1

3. ATP:anthranilate N-adenylyltransferase (AAT)
   anthranilate + ATP <-> N-Adenylylanthranilate + Diphosphate  (cytosol)
   Genes: HMPREF9540_RS07440